Propanoate metabolism - Staphylococcus aureus M1 (MRSA)
KEGG pathway saum00640
Organism: Staphylococcus aureus M1 (MRSA) (Prokaryotes > Bacteria > Bacilli > Staphylococcus)
Genes are placed on KEGG's reference pathway by orthology. The organism may not use every step.
Class: Metabolism > Carbohydrate metabolism

## Reactions
* Oxaloacetate + Propanoyl-CoA <=> 2-Methylcitrate. 2-Methylcitrate + CoA <=> Propanoyl-CoA + Oxaloacetate + H2O (R00931, EC 2.3.3.5). Catalysed by 2-methylcitrate synthase: BN843_16950.
* (Z)-But-2-ene-1,2,3-tricarboxylate <=> (2S,3R)-3-Hydroxybutane-1,2,3-tricarboxylate. (2S,3R)-3-Hydroxybutane-1,2,3-tricarboxylate <=> (Z)-But-2-ene-1,2,3-tricarboxylate + H2O (R04425, EC 4.2.1.99). Catalysed by aconitate hydratase A / 2-methylisocitrate dehydratase: BN843_12650.
* Propanoyl-CoA <=> Propionyladenylate. Propionyladenylate + CoA <=> AMP + Propanoyl-CoA (R00926, EC 6.2.1.1). Catalysed by acetyl-CoA synthetase: BN843_17360, BN843_26440.
* Propionyladenylate <=> Propanoate. ATP + Propanoate <=> Diphosphate + Propionyladenylate (R01354, EC 6.2.1.1). Catalysed by acetyl-CoA synthetase: BN843_17360, BN843_26440.
* Propanoyl phosphate <=> Propanoyl-CoA. Propanoyl-CoA + Orthophosphate <=> Propanoyl phosphate + CoA (R00921, EC 2.3.1.8). Catalysed by phosphate acetyltransferase: BN843_5810.
* 2-Oxobutanoate <=> Propanoyl-CoA. 2-Oxobutanoate + CoA <=> Propanoyl-CoA + Formate (R06987, EC 2.3.1.54). Catalysed by formate C-acetyltransferase: BN843_2240.
* Thiamin diphosphate + 2-Oxobutanoate => 2-(alpha-Hydroxypropyl)thiamine diphosphate. 2-Oxobutanoate + Thiamin diphosphate <=> 2-(alpha-Hydroxypropyl)thiamine diphosphate + CO2 (R10996, EC 1.2.4.4). Catalysed by 2-oxoisovalerate dehydrogenase E1 component subunit alpha: BN843_15230; 2-oxoisovalerate dehydrogenase E1 component subunit beta: BN843_15220.
* 2-(alpha-Hydroxypropyl)thiamine diphosphate + Enzyme N6-(lipoyl)lysine <=> Enzyme N6-(S-propyldihydrolipoyl)lysine + Thiamin diphosphate (R10997, EC 1.2.4.4). Catalysed by 2-oxoisovalerate dehydrogenase E1 component subunit alpha: BN843_15230; 2-oxoisovalerate dehydrogenase E1 component subunit beta: BN843_15220.
* Enzyme N6-(S-propyldihydrolipoyl)lysine => Enzyme N6-(dihydrolipoyl)lysine + Propanoyl-CoA. Propanoyl-CoA + Enzyme N6-(dihydrolipoyl)lysine <=> CoA + Enzyme N6-(S-propyldihydrolipoyl)lysine (R10998, EC 2.3.1.168). Catalysed by 2-oxoisovalerate dehydrogenase E2 component (dihydrolipoyl transacylase): BN843_15210.
* Enzyme N6-(dihydrolipoyl)lysine => Enzyme N6-(lipoyl)lysine. Enzyme N6-(dihydrolipoyl)lysine + NAD+ <=> Enzyme N6-(lipoyl)lysine + NADH + H+ (R07618, EC 1.8.1.4). Catalysed by dihydrolipoyl dehydrogenase: BN843_10010, BN843_15240.
* Propanoate <=> Propanoyl-CoA. Acetyl-CoA + Propanoate <=> Acetate + Propanoyl-CoA (R00928, EC 2.8.3.1). Catalysed by propionate CoA-transferase: BN843_2330.
* Propanoate <=> Propanoyl phosphate. ATP + Propanoate <=> ADP + Propanoyl phosphate (R01353, EC 2.7.2.1). Catalysed by acetate kinase: BN843_17140.
* Propenoyl-CoA => Propanoyl-CoA. Propanoyl-CoA + NADP+ <=> Propenoyl-CoA + NADPH + H+ (R00919, EC 1.3.1.-). Catalysed by acrylyl-CoA reductase (NADPH): BN843_24110, BN843_p20.
* beta-Alanine <=> 3-Oxopropanoate. beta-Alanine + 2-Oxoglutarate <=> 3-Oxopropanoate + L-Glutamate (R00908, EC 2.6.1.19). Catalysed by 4-aminobutyrate aminotransferase: BN843_26400.
* Acetyl-CoA => Malonyl-CoA. ATP + Acetyl-CoA + HCO3- <=> ADP + Orthophosphate + Malonyl-CoA (R00742, EC 6.4.1.2). Catalysed by acetyl-CoA carboxylase, biotin carboxylase subunit: BN843_15320, BN843_16080; acetyl-CoA carboxylase carboxyl transferase subunit alpha: BN843_17030; acetyl-CoA carboxylase carboxyl transferase subunit beta: BN843_17040; acetyl-CoA carboxylase biotin carboxyl carrier protein: BN843_15330, BN843_16090.
* Succinate <=> Succinyl-CoA. ATP + Succinate + CoA <=> ADP + Orthophosphate + Succinyl-CoA (R00405, EC 6.2.1.5). Catalysed by succinyl-CoA synthetase alpha subunit: BN843_11540; succinyl-CoA synthetase beta subunit: BN843_11530.
* 2-Hydroxybutanoic acid <=> 2-Oxobutanoate. 2-Hydroxybutanoic acid + NAD+ <=> 2-Oxobutanoate + NADH + H+ (R01000, EC 1.1.1.27). Catalysed by L-lactate dehydrogenase: BN843_2390, BN843_26380.
* (S)-Lactate <=> Lactoyl-CoA. Lactoyl-CoA + Propanoate <=> (S)-Lactate + Propanoyl-CoA (R01449, EC 2.8.3.1). Catalysed by propionate CoA-transferase: BN843_2330.
